Path2Models BMID000000142471: Nitrogen metabolism
Organism: Methanoregula formicica (strain DSM 22288 / NBRC 105244 / SMSP)
7 reactions and 7 genes.
The model assigns no subsystems; reactions are grouped by the KEGG pathway of their KEGG reaction, so a group may be only a fragment of its pathway. Arrows are two-way because the pipeline did not curate directions.

1. L-Glutamate:ammonia ligase (ADP-forming), EC 6.3.1.2
   H(+) + L-glutamine zwitterion + ADP + phosphate ⇌ NH4(+) + ATP + L-glutamate  (intracellular)
   Genes: glnA or glnA
   KEGG R00253

2. L-Glutamate:NADP+ oxidoreductase (deaminating), EC 1.4.1.13, 1.4.1.2, 1.4.1.3, 1.4.1.4
   H2O + NADP(+) + L-glutamate ⇌ H(+) + NH4(+) + 2-oxoglutarate + NADPH  (intracellular)
   Genes: gdhA or METFOR_RS00565 or METFOR_RS07140
   KEGG R00248

3. L-glutamate:NAD+ oxidoreductase (deaminating), EC 1.4.1.2, 1.4.1.3, 1.4.1.4
   H2O + NAD(+) + L-glutamate ⇌ H(+) + NADH(2-) + NH4(+) + 2-oxoglutarate  (intracellular)
   Genes: gdhA or METFOR_RS00565 or METFOR_RS07140
   KEGG R00243

4. L-glutamate:NAD+ oxidoreductase (transaminating), EC 1.4.1.14
   H(+) + NADH(2-) + 2-oxoglutarate + L-glutamine zwitterion ⇌ NAD(+) + 2 L-glutamate  (intracellular)
   Genes: METFOR_RS00565 or gdhA or METFOR_RS07140 or asnB or METFOR_RS10435
   KEGG R00093

5. L-Glutamate:NADP+ oxidoreductase (transaminating), EC 1.4.1.13
   H(+) + 2-oxoglutarate + L-glutamine zwitterion + NADPH ⇌ NADP(+) + 2 L-glutamate  (intracellular)
   Genes: METFOR_RS00565 or gdhA or METFOR_RS07140 or asnB or METFOR_RS10435
   KEGG R00114

6. reduced ferredoxin:dinitrogen oxidoreductase (ATP-hydrolysing), EC 1.18.6.1
   8 H(+) + 8 reduced ferredoxin + 16 H2O + 16 ATP + dinitrogen ⇌ 2 NH4(+) + 8 oxidized ferredoxin + 16 ADP + 16 phosphate + H2  (intracellular)
   Genes: cfbC
   KEGG R05185

7. Reduced flavodoxin:dinitrogen oxidoreductase (ATP-hydrolysing), EC 1.19.6.1
   H2O + ATP + 6 a reduced flavodoxin + dinitrogen ⇌ 2 NH4(+) + 6 an oxidized flavodoxin + ADP + phosphate  (intracellular)
   Genes: cfbC
   KEGG R05186

Genes: gdhA, METFOR_RS00565, METFOR_RS07140, glnA, cfbC, asnB, METFOR_RS10435